Pathway: Proteasome - Arthrobacter sp. NyZ413
KEGG pathway artn03050
Organism: Arthrobacter sp. NyZ413 (Prokaryotes > Bacteria > Actinomycetota > Arthrobacter)
Genes are placed on KEGG's reference pathway by orthology. The organism may not use every step.
Class: Genetic Information Processing > Folding, sorting and degradation

The proteasome is a protein-destroying apparatus involved in many essential cellular functions, such as regulation of cell cycle, cell differentiation, signal transduction pathways, antigen processing for appropriate immune responses, stress signaling, inflammatory responses, and apoptosis. It is capable of degrading a variety of cellular proteins in a rapid and timely fashion and most substrate proteins are modified by ubiquitin before their degradation by the proteasome. The proteasome is a large protein complex consisting of a proteolytic core called the 20S particle and ancillary factors that regulate its activity in various ways. The most common form is the 26S proteasome containing one 20S core particle and two 19S regulatory particles that enable the proteasome to degrade ubiquitinated proteins by an ATP-dependent mechanism. Another form is the immunoproteasome containing two 11S regulatory particles, PA28 alpha and PA28 beta, which are induced by interferon gamma under the conditions of intensified immune response. Other regulatory particles include PA28 gamma and PA200. Although PA28 gamma also belongs to a family of activators of the 20S proteasome, it is localized within the nucleus and forms a homoheptamer. PA28 gamma has been implicated in the regulation of cell cycle progression and apoptosis. PA200 has been identified as a large nuclear protein that stimulates proteasomal hydrolysis of peptides.

Genes
arc (ABCW42_11600): (GenBank) proteasome ATPase [K13527]
prcA (ABCW42_11580): (GenBank) proteasome subunit alpha [K03432; EC 3.4.25.1]
prcB (ABCW42_11585): (GenBank) proteasome subunit beta [K03433; EC 3.4.25.1]
